33945.8 (emmamglass/ProbioticsAndWomensHealth): Drug metabolism - cytochrome P450
Organism: Enterococcus avium
3 reactions and 7 genes.
The model file names no subsystems; reactions are grouped by the subsystem or pathway that their identifiers have in BiGG, VMH, KEGG or MetaCyc, so a group may be only a fragment of its pathway.
Identifiers like lros:LROSL1_0550 are KEGG genes, often of other species, which seem to stand in for this genome's matching genes.

reaction | equation | compartment | EC | gene rule | PMID
rxn11834_c: 2-phenyl-1,3-propanediol monocarbamate:NAD+ oxidoreductase | 2-Phenyl-1,3-propanediol monocarbamate + NAD <-> 3-Carbamoyl-2-phenylpropionaldehyde + NADH + H+ | cytosol | 1.1.1.1 | lros:LROSL1_0550 or wko:WKK_04415 or bcr:BCAH187_A3528 or btk:BT9727_3273 or lros:LROSL1_0248 or rle:pRL100135 or reh:H16_B1699 | -
rxn11838_c: 4-hydroxy-5-phenyltetrahydro-1,3-oxazin-2-one:NAD+ oxidoreductase | 4-Hydroxy-5-phenyltetrahydro-1,3-oxazin-2-one + NAD -> 5-Phenyl-1,3-oxazinane-2,4-dione + NADH + H+ | cytosol | 1.1.1.1 | lros:LROSL1_0550 or wko:WKK_04415 or bcr:BCAH187_A3528 or btk:BT9727_3273 or lros:LROSL1_0248 or rle:pRL100135 or reh:H16_B1699 | -
rxn11809_c: alcophosphamide:NAD+ oxidoreductase | Aldophosphamide + NADH + H+ <-> Alcophosphamide + NAD | cytosol | 1.1.1.1 | lros:LROSL1_0550 or wko:WKK_04415 or bcr:BCAH187_A3528 or btk:BT9727_3273 or lros:LROSL1_0248 or rle:pRL100135 or reh:H16_B1699 | -

Genes: lros:LROSL1_0550, wko:WKK_04415, bcr:BCAH187_A3528, btk:BT9727_3273, lros:LROSL1_0248, rle:pRL100135, reh:H16_B1699